Pyruvate metabolism in Rickettsia prowazekii str. Breinl
Subsystem of 1290428.3 (emmamglass/Bacterial_Pathogens_GENRE_Database), a genome-scale metabolic model of Rickettsia prowazekii str. Breinl. It holds 3 reactions and 4 genes.
The model file names no subsystems; reactions are grouped by the subsystem or pathway that their identifiers have in BiGG, VMH, KEGG or MetaCyc, so a group may be only a fragment of its pathway.
Gene identifiers with a prefix, such as gsa:FOC50_05480, appear to be sequence matches in KEGG and can belong to other species.

reaction | equation | compartment | EC | gene rule | PMID
Glyoxalase Ii | H2O + (R)-S-Lactoylglutathione ⇌ GSH + D-Lactate + H+ | cytosol | 3.1.2.6 | gsa:FOC50_05480 or haxi:HAALTHF_35130n | -
Malate Dehydrogenase (Oxaloacetate Decarboxylating) (Nadp+) | NADP + L-Malate ⇌ NADPH + CO2 + Pyruvate | cytosol | 1.1.1.40 | rpw:M9W_01815 | -
Ppdk | ATP + Phosphate + Pyruvate → PPi + AMP + Phosphoenolpyruvate + 2 H+ | cytosol | 2.7.9.1 | rpr:RP492 | -

Genes: rpr:RP492, gsa:FOC50_05480, haxi:HAALTHF_35130n, rpw:M9W_01815